One subsystem of EMBL GEMs Anaerococcus prevotii DSM 20548, a genome-scale metabolic model of Anaerococcus prevotii DSM 20548: 6 reactions and 5 genes.
The model file names no subsystems; reactions are grouped by the subsystem or pathway that their identifiers have in BiGG, VMH, KEGG or MetaCyc, so a group may be only a fragment of its pathway.

1. 6-phospho-beta-galactosidase
   H2O + Lactose-6-phosphate → D-Glucose + D-Galactose 6-phosphate  (cytosol)
   Genes: WP_012803624.1

2. Galactose-6-phosphate isomerase
   D-Galactose 6-phosphate ⇌ D-Tagatose 6-phosphate  (cytosol)
   Genes: WP_012803542.1 and WP_012803543.1

3. Galactose 1 phosphate uridylyltransferase, EC 2.7.7.64
   Alpha-D-Galactose 1-phosphate + H+ + UTP ⇌ Diphosphate + UDPgalactose  (cytosol)

4. Raffinose galactohydrolase, EC 3.2.1.22
   H2O + Raffinose → D-Galactose + Sucrose  (cytosol)
   Genes: WP_012803545.1

5. Beta-glucuronidase (tryptophanyl)
   H2O + Tryptophanyl-beta-D-glucuronide → D-Glucuronate + H+ + L-Tryptophan  (cytosol)
   Genes: WP_015778525.1

6. Glucuronosyltransferase (tryptophanyl)
   L-Tryptophan + UDP-D-glucuronate ⇌ UDP + Tryptophanyl-beta-D-glucuronide  (cytosol)

Subsystem: Galactose metabolism